One subsystem of SRR9275068.asm1 (Gibbons-Lab/2021_microbiome_course_data), a genome-scale metabolic model of an organism or community that the file does not name: 4 reactions and 1 gene.
The model file names no subsystems; reactions are grouped by the subsystem or pathway that their identifiers have in BiGG, VMH, KEGG or MetaCyc, so a group may be only a fragment of its pathway.

1. Benzoylsuccinyl-CoA thiolase
   CoA + 4 H+ + O-Succinylbenzoyl-CoA <=> Benzoyl-CoA + Succinyl-CoA  (cytosol)

2. Succinyl:benzoate CoA transferase
   Benzoate + 4 H+ + Succinyl-CoA <=> Benzoyl-CoA + Succinate  (cytosol)

3. Benzyl alcohol dehydrogenase, EC 1.1.1.1, 1.1.1.21, 1.1.1.90
   Benzyl alcohol + NAD+ <=> Benzaldehyde + H+ + NADH  (cytosol)
   Genes: k141_31_194

4. Benzaldehyde dehydrogenase, EC 1.2.1.28, 1.2.1.29
   Benzaldehyde + H2O + NAD+ <=> Benzoate + 2 H+ + NADH  (cytosol)

Subsystem: Aromatic Compound degradation